Pantoea.dispersa_8_model (LanCong07/maize): Amino Acid Metabolism
Organism: Pantoea dispersa
3 reactions.
The model file names no subsystems; reactions are grouped by the subsystem or pathway that their identifiers have in BiGG, VMH, KEGG or MetaCyc, so a group may be only a fragment of its pathway.

- ATP + Shikimate => ADP + Shikimate 5-phosphate + H+ in the cytosol. Shikimate kinase, no gene assigned.
- Phosphoenolpyruvate + Shikimate 5-phosphate <=> 5-O-(1-Carboxyvinyl)-3-phosphoshikimate + Phosphate in the cytosol. 3-phosphoshikimate 1-carboxyvinyltransferase, no gene assigned.
- 5-O-(1-Carboxyvinyl)-3-phosphoshikimate => Chorismate + Phosphate in the cytosol. Chorismate synthase, no gene assigned.